Fluorobenzoate degradation in Salmonella enterica subsp enterica serovar Agona str 42 E 09
Subsystem of AGORA2 Salmonella enterica subsp enterica serovar Agona str 42 E 09, a genome-scale metabolic model of Salmonella enterica subsp enterica serovar Agona str 42 E 09, version 2.01. It holds 3 reactions and 1 gene.

reaction | equation | compartment | EC | gene rule | PMID
3FCHDCOR: 3-fluorocyclohexadiene-cis,cis-1,2-diol-1-carboxylate:NAD+oxidoreductase (decarboxylating) | 3-Fluorocyclohexadiene-cis,cis-1,2-diol-1-carboxylate + NAD+ => 3-Fluorocatechol + CO2 + NADH | cytosol | - | WP_001112174.1 | -
4FCHDCOR: 4-fluorocyclohexadiene-cis,cis-1,2-diol-1-carboxylate:NAD+oxidoreductase (decarboxylating) | 4-Fluorocyclohexadiene-cis,cis-1,2-diol-1-carboxylate + NAD+ <=> 4-Fluorocatechol + CO2 + NADH | cytosol | - | WP_001112174.1 | -
5FCHDCOR: 5-Fluorocyclohexadiene-cis,cis-1,2-diol-1-carboxylate:NAD+oxidoreductase (decarboxylating) | 5-Fluorocyclohexadiene-cis,cis-1,2-diol-1-carboxylate + NAD+ <=> 4-Fluorocatechol + CO2 + NADH | cytosol | - | WP_001112174.1 | -